Exchange and demand reactions in an organism or community that the file does not name
Subsystem of Leptolyngbya_sp.O-77 (paromita98/RECONSTRUCTION-OF-GENOME-SCALE-METABOLIC-MODEL), a genome-scale metabolic model of an organism or community that the file does not name. It holds 156 reactions.

Boundary reactions, extracellular space, leaves the system: TRHL; Phosphate; L-Glutamate; D-Glucose; Heme; Mn2+; Zn2+; L-Lysine; L-Aspartate; Sulfate; L-Arginine; L-Glutamine; Ornithine; Urea; Choline; D-Ribose; L-Leucine; Galactose; Putrescine; L-Histidine; L-Proline; Co2+; Xylose; L-Valine; L-Threonine; Maltose; Nitrate; Taurine; L-Arabinose; Ni2+; Spermidine; H2S2O3; L-Isoleucine; BET; Ferrichrome; fe3; H+; Cytidine; XAN; Guanosine; Citrate; L-Methionine; Riboflavin; L-Cysteine; Na+; Inosine; Adenosine; NH3; Acetate; Arsenite; Ca2+; Cd2+; Cu2+; Fe2+; Formate; D-Fructose; Fumarate; GLUM; K+; LACT; L-Lactate; Amylotriose; Molybdate; Nitrite; Puromycin; L-Rhamnose; Succinate; Xanthosine; L-Fucose; L-Alanine; L-Asparagine; Cl-; Cyanate; Deoxyguanosine; D-Lactate; Decanoate; ddca; Myristic acid; tetradecenoate; Palmitate; hexadecenoate; ocdca; octadecenoate; Hexanoate; octanoate; Hg2+; kdo2-lipid a; Maltotetraose; Mg; Thiamin; Pb; D-Arabinose; CoA; Maltoheptaose; Glycine; L-Serine; Maltodextrin; Nicotinamide; Benzoate; NADP; mql7; Menaquinone 7; methymenaquinol 7; methylmenaquinone 7; Arsenate; GABA; D-Mannose; D-Mannitol; Stachyose; Oxalate; Deoxycholate; beta-Lactose; Lacto-N-biose; Maltotridecaose-e0; H2O; Maltooctaose-e0; Maltohexaose-e0; Maltoundecaose-e0; starch (n=27, 3xalpha1-6, 23xalpha1-4)-e0; starch (n=19, 3xalpha1-6, 15xalpha1-4)-e0; Cellulose; Cellotetraose; CELB; Cellulose-e0; Xylan-b-1-4-e0; CO2; O2; 5-Methylthio-D-ribose; Propionate; (R)-1,2-Propanediol; 1,2-Propanediol; Acetaldehyde; HCN; DMSO; Methyl sulfide; Ethanol; Formaldehyde; D-Glyceraldehyde; H2O2; H2S; H2; indol; Nitrous oxide; NO; Propanal; (CH3)3NO; MTTL; Methane; CO; Methanol.
Boundary reactions, extracellular space, leaves the system: N2; hn; n-Butanol; Acetone; 1,3-Propanediol.
Boundary reactions, cytosol, leaves the system: p-Cresol.